One subsystem of BiGGr 562_63041, a genome-scale metabolic model of Escherichia coli (genome 562.63041): 39 reactions and 21 genes.
The model file names no subsystems; reactions are grouped by the subsystem or pathway that their identifiers have in BiGG, VMH, KEGG or MetaCyc, so a group may be only a fragment of its pathway.

- guanine [extracellular space] <-> guanine [periplasm]. Guanine transport via diffusion (extracellular to periplasm), encoded by AOPENELP_03361.
- inosine [extracellular space] <-> inosine [periplasm]. inosine transport via diffusion (extracellular to periplasm), encoded by AOPENELP_03361.
- maltose [extracellular space] -> maltose [periplasm]. maltoseMaltotriose transport via diffusion (extracellular to periplasm) irreversible, encoded by AOPENELP_04156.
- 2'-deoxyuridine [extracellular space] <-> 2'-deoxyuridine [periplasm]. deoxyuridine transport via diffusion (extracellular to periplasm), encoded by AOPENELP_03361.
- aerobactinate(3-) [periplasm] + hydron [periplasm] -> aerobactinate(3-) [extracellular space] + hydron [cytosol]. aerobactin secretion (to extracellular), no gene assigned.
- uridine [extracellular space] <-> uridine [periplasm]. uridine transport via diffusion (extracellular to periplasm), encoded by AOPENELP_03361.
- ferroheme b(2-) [periplasm] -> ferroheme b(2-) [extracellular space]. protoheme transport irreversible out via diffusion (periplasm to extracellular), no gene assigned.
- dodecanoate [extracellular space] -> dodecanoate [periplasm]. Fatty acid (dodecanoate) transport via facilitated irreversible diffusion (extracellular to periplasm), encoded by AOPENELP_01417.
- tetradecanoate [extracellular space] -> tetradecanoate [periplasm]. Tetradecanoate transport via facilitated irreversible diffusion (extracellular to periplasm), encoded by AOPENELP_01417.
- hexadecanoate [extracellular space] -> hexadecanoate [periplasm]. Hexadecanoate transport via facilitated irreversible diffusion (extracellular to periplasm), encoded by AOPENELP_01417.
- octadecanoate [extracellular space] -> octadecanoate [periplasm]. Octadecanoate transport via facilitated irreversible diffusion (extracellular to periplasm), encoded by AOPENELP_01417.
- oleate [extracellular space] -> oleate [periplasm]. Octadecenoate (n-C18:1) transport via facilitated irreversible diffusion (extracellular to periplasm), encoded by AOPENELP_01417.
- adenosine [extracellular space] <-> adenosine [periplasm]. adenosine transport via diffusion (extracellular to periplasm), encoded by AOPENELP_03361.
- 2'-deoxyadenosine [extracellular space] <-> 2'-deoxyadenosine [periplasm]. deoxyadenosine transport via diffusion (extracellular to periplasm), encoded by AOPENELP_03361.
- 2'-deoxycytidine [extracellular space] <-> 2'-deoxycytidine [periplasm]. deoxycytidine transport via diffusion (extracellular to periplasm), encoded by AOPENELP_03361.
- N-acetyl-beta-neuraminate [extracellular space] <-> N-acetyl-beta-neuraminate [periplasm]. N-acetylneuraminate transport via diffusion (extracellular to periplasm), encoded by AOPENELP_03875 or AOPENELP_02815 or AOPENELP_01548.
- copper(1+) [cytosol] + hydron [extracellular space] -> copper(1+) [extracellular space] + hydron [cytosol]. copper transport out via proton antiport, encoded by AOPENELP_03231 and AOPENELP_03229 and AOPENELP_03230 and AOPENELP_03228.
- myristoleate [extracellular space] -> myristoleate [periplasm]. Tetradecenoate transport via facilitated irreversible diffusion (extracellular to periplasm), encoded by AOPENELP_01417.
- palmitoleate [extracellular space] -> palmitoleate [periplasm]. Hexadecenoate transport via facilitated irreversible diffusion (extracellular to periplasm), encoded by AOPENELP_01417.
- myo-inositol hexakisphosphate(12-) [extracellular space] -> myo-inositol hexakisphosphate(12-) [periplasm]. myo-inositol phosphate transport via diffusion (extracellular to periplasm), no gene assigned.
- chloramphenicol [periplasm] + hydron [periplasm] -> chloramphenicol [extracellular space] + hydron [cytosol]. Chloramphenicol transport via TolC system, encoded by (AOPENELP_03310 and AOPENELP_00735 and AOPENELP_01312) or (AOPENELP_03310 and AOPENELP_00735 and AOPENELP_03311).
- hydron [periplasm] + minocycline zwitterion [periplasm] -> hydron [cytosol] + minocycline zwitterion [extracellular space]. Minocycline transport via TolC system, encoded by (AOPENELP_03310 and AOPENELP_00735 and AOPENELP_01312) or (AOPENELP_03310 and AOPENELP_00735 and AOPENELP_03311).
- doxorubicin [periplasm] + hydron [periplasm] -> doxorubicin [extracellular space] + hydron [cytosol]. Doxorubicin transport via TolC system, encoded by (AOPENELP_03310 and AOPENELP_00735 and AOPENELP_03311) or (AOPENELP_03310 and AOPENELP_00735 and AOPENELP_01312).
- hydron [periplasm] + tetracycline zwitterion [periplasm] -> hydron [cytosol] + tetracycline zwitterion [extracellular space]. Tetracycline transport via TolC system, encoded by (AOPENELP_03310 and AOPENELP_00735 and AOPENELP_01312) or (AOPENELP_03310 and AOPENELP_00735 and AOPENELP_03311).
- methane [extracellular space] <-> methane [periplasm]. Methane Transport(extracellular via diffusion), no gene assigned.
- 3-sulfopropanediol(1-) [extracellular space] <-> 3-sulfopropanediol(1-) [periplasm]. 2,3-dihydroxypropane 1-sulfonate transport via diffusion, encoded by AOPENELP_04337.
- 2-deoxy-D-glucopyranose [extracellular space] <-> 2-deoxy-D-glucopyranose [periplasm]. 2-Deoxy-D-glucose transport via diffusion (extracellular), encoded by AOPENELP_02399 or AOPENELP_03482 or AOPENELP_01548 or AOPENELP_02815.
- 6-sulfo-alpha-D-quinovose(1-) [extracellular space] <-> 6-sulfo-alpha-D-quinovose(1-) [periplasm]. sulphoquinovose transport via diffusion, encoded by AOPENELP_04337.
- cob(I)alamin(1-) [extracellular space] + hydron [periplasm] -> cob(I)alamin(1-) [periplasm] + hydron [cytosol]. Cob(1)alamin transport via ton system (extermal), encoded by AOPENELP_02496 and AOPENELP_00765 and AOPENELP_00764 and AOPENELP_04238.
- cobinamide [extracellular space] + hydron [periplasm] -> cobinamide [periplasm] + hydron [cytosol]. Cobinamide transport via ton system (extermal), encoded by AOPENELP_02496 and AOPENELP_00765 and AOPENELP_00764 and AOPENELP_04238.
- (2R,4S)-2-methyltetrahydrofuran-2,3,3,4-tetrol [extracellular space] <-> (2R,4S)-2-methyltetrahydrofuran-2,3,3,4-tetrol [periplasm]. Ai2 transport, outer membrane, encoded by AOPENELP_01548 or AOPENELP_02815 or AOPENELP_03482 or AOPENELP_02399.
- caesium(1+) [extracellular space] <-> caesium(1+) [periplasm]. cesium transport via diffusion, encoded by AOPENELP_02815 or AOPENELP_01548 or AOPENELP_03482 or AOPENELP_02399.
- cobamamide [extracellular space] + hydron [periplasm] -> cobamamide [periplasm] + hydron [cytosol]. Adenosylcobalimin transport via ton system (extermal), encoded by AOPENELP_02496 and AOPENELP_00765 and AOPENELP_00764 and AOPENELP_04238.
- methylphosphonate(1-) [extracellular space] <-> methylphosphonate(1-) [periplasm]. methylphosphonic acid transport via diffusion (extracellular to periplasm), encoded by AOPENELP_02815 or AOPENELP_03482 or AOPENELP_01548 or AOPENELP_02399.
- N-(4-aminobenzoyl)-L-glutamate [extracellular space] <-> N-(4-aminobenzoyl)-L-glutamate [periplasm]. p-aminobenzoyl glutamate transport via diffusion (extracellular to periplasm), encoded by AOPENELP_03482 or AOPENELP_02399 or AOPENELP_01548 or AOPENELP_02815.
- hydron [periplasm] + novobiocin [periplasm] -> hydron [cytosol] + novobiocin [extracellular space]. Novobiocin transport via TolC system, encoded by (AOPENELP_03310 and AOPENELP_00735 and AOPENELP_01312) or (AOPENELP_03310 and AOPENELP_00735 and AOPENELP_03311).
- novobiocin [extracellular space] <-> novobiocin [periplasm]. Novobiocin transport via diffusion (extracellular to periplasm), spontaneous (no gene).
- hydron [periplasm] + rifampicin [periplasm] -> hydron [cytosol] + rifampicin [extracellular space]. Rifampin transport via TolC system, encoded by (AOPENELP_03310 and AOPENELP_00735 and AOPENELP_03311) or (AOPENELP_03310 and AOPENELP_00735 and AOPENELP_01312).
- rifampicin [extracellular space] <-> rifampicin [periplasm]. Rifampin transport via diffusion (extracellular to periplasm), spontaneous (no gene).

Subsystem: Transport, Outer Membrane